One subsystem of Lactobacillus acetotolerans strain UBA1029 (Tjmoutinho/Lactobacillus), a genome-scale metabolic model of Lactobacillus acetotolerans: 3 reactions and 1 gene.
The model file names no subsystems; reactions are grouped by the subsystem or pathway that their identifiers have in BiGG, VMH, KEGG or MetaCyc, so a group may be only a fragment of its pathway.

1. L-glutamate 5-semialdehyde dehydratase (spontaneous)
   L-Glutamate5-semialdehyde → H2O + H+ + 1-Pyrroline-5-carboxylate  (cytosol)

2. L-Proline:NADP+ 5-oxidoreductase, EC 1.5.1.2
   NADP + L-Proline ⇌ NADPH + 2 H+ + 1-Pyrroline-5-carboxylate  (cytosol)
   Genes: 1600_._10_._peg_._269

3. L-Proline:NAD+ 5-oxidoreductase, EC 1.5.1.2
   NAD + L-Proline ⇌ NADH + 2 H+ + 1-Pyrroline-5-carboxylate  (cytosol)
   Genes: 1600_._10_._peg_._269

Subsystem: Arginine and proline metabolism